m9-EX_glc__D_e10.0-EX_thr__L_e6.67Context_Model (extrevaro/e-merlin): Glycolysis / Gluconeogenesis
Organism: Escherichia coli str. K-12 substr. MG1655
17 reactions and 26 genes.
The model file names no subsystems; reactions are grouped by the subsystem or pathway that their identifiers have in BiGG, VMH, KEGG or MetaCyc, so a group may be only a fragment of its pathway.

1. Enolase (ENO), EC 4.2.1.11
   D-Glycerate 2-phosphate <=> H2O + Phosphoenolpyruvate  (cytosol)
   Genes: eno [b2779]

2. Pyruvate kinase (PYK), EC 2.7.1.40
   ADP C10H12N5O10P2 + H+ + Phosphoenolpyruvate => ATP C10H12N5O13P3 + Pyruvate  (cytosol)
   Genes: pykF [b1676] or pykA [b1854]

3. Glucose-1-phosphatase (G1PPpp), EC 3.1.3.10
   D-Glucose 1-phosphate + H2O => D-Glucose + Phosphate  (periplasm)
   Genes: agp [b1002]

4. Glycogen phosphorylase (GLCP2), EC 2.4.1.1
   Branching glycogen + Phosphate => D-Glucose 1-phosphate  (cytosol)
   Genes: malP [b3417] or glgP [b3428]

5. Glucose-1-phosphate adenylyltransferase (GLGC), EC 2.7.7.27
   ATP C10H12N5O13P3 + D-Glucose 1-phosphate + H+ => ADPglucose C16H23N5O15P2 + Diphosphate  (cytosol)
   Genes: glgC [b3430]

6. Glycogen synthase (ADPGlc) (GLCS1), EC 2.4.1.21
   ADPglucose C16H23N5O15P2 => ADP C10H12N5O10P2 + Glycogen C6H10O5 + H+  (cytosol)
   Genes: glgA [b3429]

7. Glycogen phosphorylase (GLCP)
   Glycogen C6H10O5 + Phosphate => D-Glucose 1-phosphate  (cytosol)
   Genes: malP [b3417] or glgP [b3428]

8. Glycogen debranching enzyme (bglycogen -> glycogen) (GLDBRAN2), EC 2.4.1.18
   Branching glycogen => Glycogen C6H10O5  (cytosol)
   Genes: glgX [b3431]

9. Glucose-6-phosphate isomerase (PGI), EC 5.3.1.9
   D-Glucose 6-phosphate <=> D-Fructose 6-phosphate  (cytosol)
   Genes: pgi [b4025]

10. Fructose 6-phosphate aldolase (F6PA), EC 4.1.2
   D-Fructose 6-phosphate <=> Dihydroxyacetone + Glyceraldehyde 3-phosphate  (cytosol)
   Genes: fsaA [b0825] or fsaB [b3946]

11. Fructose-bisphosphate aldolase (FBA), EC 4.1.2.13
   D-Fructose 1,6-bisphosphate <=> Dihydroxyacetone phosphate + Glyceraldehyde 3-phosphate  (cytosol)
   Genes: ydjI [b1773] or fbaB [b2097] or fbaA [b2925]

12. Triose-phosphate isomerase (TPI), EC 5.3.1.1
   Dihydroxyacetone phosphate <=> Glyceraldehyde 3-phosphate  (cytosol)
   Genes: tpiA [b3919]

13. Glyceraldehyde-3-phosphate dehydrogenase (GAPD), EC 1.2.1.12, 1.2.1.59
   Glyceraldehyde 3-phosphate + Nicotinamide adenine dinucleotide + Phosphate <=> 3-Phospho-D-glyceroyl phosphate + H+ + Nicotinamide adenine dinucleotide - reduced  (cytosol)
   Genes: gapA [b1779]

14. Phosphoglycerate kinase (PGK), EC 2.7.2.3
   3-Phospho-D-glycerate + ATP C10H12N5O13P3 <=> 3-Phospho-D-glyceroyl phosphate + ADP C10H12N5O10P2  (cytosol)
   Genes: pgk [b2926]

15. Phosphofructokinase (PFK), EC 2.7.1.11
   ATP C10H12N5O13P3 + D-Fructose 6-phosphate => ADP C10H12N5O10P2 + D-Fructose 1,6-bisphosphate + H+  (cytosol)
   Genes: pfkB [b1723] or pfkA [b3916]

16. Fructose-bisphosphatase (FBP), EC 3.1.3.11
   D-Fructose 1,6-bisphosphate + H2O => D-Fructose 6-phosphate + Phosphate  (cytosol)
   Genes: yggF [b2930] or glpX [b3925] or fbp [b4232]

17. Phosphoglycerate mutase (PGM), EC 5.4.2.1, 5.4.2.11, 5.4.2.12
   D-Glycerate 2-phosphate <=> 3-Phospho-D-glycerate  (cytosol)
   Genes: gpmA [b0755] or gpmM [b3612] or ytjC [b4395]